# De Novo Triacylglycerol Biosynthesis TG(22:1(13Z)/18:1(9Z)/20:4(5Z,8Z,11Z,14Z)) (SMP0023543, PW024418)

Organism: Homo sapiens
Category: Metabolic

## Summary
A triglyceride (TG, triacylglycerol, TAG, or triacylglyceride) is an ester derived from glycerol and three fatty acids. Triglycerides are the main constituents of body fat in humans and other animals, as well as vegetable fat. They are also present in the blood to enable the bidirectional transference of adipose fat and blood glucose from the liver, and are a major component of human skin oils. (Wikipedia) De novo biosynthesis of triglycerides is also known as the phosphatidic acid pathway, and it is mainly associated with the liver and adipose tissue. All membrane-localized enzymes are coloured dark green in the image. First, dihydroxyacetone phosphate (or glycerone phosphate) from glycolysis is used by the cytosolic enzyme glycerol-3-phosphate dehydrogenase [NAD(+)] to synthesize sn-glycerol 3-phosphate. Second, the mitochondrial outer membrane enzyme glycerol-3-phosphate acyltransferase esterifies an acyl-group to the sn-1 position of sn-glycerol 3-phosphate to form 1-acyl-sn-glycerol 3-phosphate (lysophosphatidic acid or LPA). The next three steps are localized to the endoplasmic reticulum membrane. The enzyme 1-acyl-sn-glycerol-3-phosphate acyltransferase converts LPA into phosphatidic acid (1,2-diacyl-sn-glycerol 3-phosphate) by esterifying an acyl-group to the sn-2 position of the glycerol backbone. Next, magnesium-dependent phosphatidate phosphatase catalyzes the conversion of phosphatidic acid into diacylglycerol. Last, the enzyme diacylglycerol O-acyltransferase synthesizes triacylglycerol from diacylglycerol and a fatty acyl-CoA.

## Proteins
Glycerol-3-phosphate acyltransferase 1, mitochondrial (GPAM, Q9HCL2); Glycerol-3-phosphate dehydrogenase [NAD(+)], cytoplasmic (GPD1, P21695); 1-acyl-sn-glycerol-3-phosphate acyltransferase alpha (AGPAT1, Q99943); Diacylglycerol O-acyltransferase 1 (DGAT1, O75907); Phosphatidate phosphatase LPIN1 (LPIN1, Q14693)

## Metabolites
Arachidonyl-CoA; Coenzyme A; DG(22:1(13Z)/18:1(9Z)/0:0); Dihydroxyacetone phosphate; Erucoyl-CoA; Glycerol 3-phosphate; Hydrogen Ion; LPA(22:1(13Z)/0:0); NAD; NADH; Oleoyl-CoA; PA(22:1(13Z)/18:1(9Z)); Phosphate; TG(22:1(13Z)/18:1(9Z)/20:4(5Z,8Z,11Z,14Z)); Water

## Reactions and transport
1. NADH + Dihydroxyacetone phosphate + Hydrogen Ion => NAD + Glycerol 3-phosphate; enzyme: Glycerol-3-phosphate dehydrogenase [NAD(+)], cytoplasmic (GPD1)
2. Glycerol 3-phosphate + Erucoyl-CoA => Coenzyme A + LPA(22:1(13Z)/0:0); enzyme: Glycerol-3-phosphate acyltransferase 1, mitochondrial (GPAM)
3. LPA(22:1(13Z)/0:0) + Oleoyl-CoA => Coenzyme A + PA(22:1(13Z)/18:1(9Z)); enzyme: 1-acyl-sn-glycerol-3-phosphate acyltransferase alpha (AGPAT1)
4. Water + PA(22:1(13Z)/18:1(9Z)) => DG(22:1(13Z)/18:1(9Z)/0:0) + Phosphate; enzyme: Phosphatidate phosphatase LPIN1 (LPIN1)
5. DG(22:1(13Z)/18:1(9Z)/0:0) + Arachidonyl-CoA => Coenzyme A + TG(22:1(13Z)/18:1(9Z)/20:4(5Z,8Z,11Z,14Z)); enzyme: Diacylglycerol O-acyltransferase 1 (DGAT1)

## Linked pathways
Glycolysis via Dihydroxyacetone phosphate

## References
PMID 18238778, PMID 21873652, PMID 16214399, PMID 8944226, PMID 24549054, PMID 7772607, PMID 14702039, PMID 17974005